One subsystem of AGORA2 Salmonella enterica subsp enterica serovar Hadar str RI 05P066, a genome-scale metabolic model of Salmonella enterica subsp enterica serovar Hadar str RI 05P066, version 2.01: 15 reactions and 35 genes.

- (S)-propane-1,2-diol -> H2O + Propanal in the cytosol. S Propane 1 2 diol dehydratase (EC 4.2.1.28), encoded by (WP_001256896.1 or SEH_RS08395) or (WP_001090600.1 or SEH_RS08385) or (WP_000405050.1 or SEH_RS08390).
- 2-Hydroxybutyrate + NAD+ <-> 2-Oxobutanoate + H+ + NADH in the cytosol. 2-Hydroxybutyrate:NAD+ Oxidoreductase (EC 1.1.1.27), encoded by SEH_RS11785.
- 2-Oxobutanoate + CoA -> Formate + Propanoyl-CoA in the cytosol. 2-Oxobutanoate formate lyase (EC 2.3.1.54), encoded by (SEH_RS24300 or SEH_RS20665 or SEH_RS21610 or SEH_RS23880) or SEH_RS20665.
- H2O + Oxaloacetate + Propanoyl-CoA -> 2-methylcitrate(3-) + CoA + H+ in the cytosol. 2-Methylcitrate Synthase (EC 2.3.3.5), encoded by (WP_000132748.1 or SEH_RS14455) or SEH_RS23755.
- 2-methylcitrate(3-) -> (Z)-but-2-ene-1,2,3-tricarboxylate + H2O in the cytosol. 2-methylcitrate dehydratase (EC 4.2.1.79), encoded by WP_001272706.1 or SEH_RS14450.
- (Z)-but-2-ene-1,2,3-tricarboxylate + H2O -> (2S,3R)-3-hydroxybutane-1,2,3-tricarboxylate in the cytosol. 2-methylisocitrate dehydratase (EC 4.2.1.99), no gene assigned.
- (2S,3R)-3-hydroxybutane-1,2,3-tricarboxylate <-> Pyruvate + Succinate in the cytosol. methylisocitrate lyase (EC 4.1.3.30), encoded by SEH_RS14460 or WP_000052223.1.
- Malonyl-CoA + Pyruvate <-> Acetyl-CoA + Oxaloacetate in the cytosol. Malonyl CoA pyruvate carboxytransferase, encoded by SEH_RS19605.
- (S)-methylmalonyl-CoA(5-) + Pyruvate <-> Oxaloacetate + Propanoyl-CoA in the cytosol. S 2 Methyl 3 oxopropanoyl CoA pyruvate carboxyltransferase, encoded by SEH_RS19605.
- phosphate + Propanoyl-CoA -> CoA + Propanoyl phosphate in the cytosol. Phosphate acetyltransferase (EC 2.3.1.8), encoded by SEH_RS16225 or WP_000086692.1.
- ADP + Propanoyl phosphate <-> ATP + Propionate in the cytosol. Propionate kinase (EC 2.7.2.1), encoded by (WP_000095689.1 or SEH_RS20660 or SEH_RS16230) or (SEH_RS20660 or WP_000120647.1) or SEH_RS08310 or (SEH_RS20660 or WP_000120647.1).
- ATP + CoA + Propionate -> ADP + phosphate + Propanoyl-CoA in the cytosol. Acetate Coenzyme A Ligase (ADP-Forming) (EC 6.2.1.13), encoded by (SEH_RS14445 or WP_000010210.1) and (WP_000083877.1 or SEH_RS23310).
- ATP + CoA + Propionate -> AMP + Propanoyl-CoA + Diphosphate in the cytosol. Acetyl Coenzyme A Synthase (Propionate) (EC 6.2.1.17), encoded by SEH_RS14445 or WP_000010210.1.
- Acetoacetate + ATP + CoA -> Acetoacetyl-CoA + AMP + Diphosphate in the cytosol. Acetoacetyl Coenzyme A:Acetate Coa-Transferase (EC 6.2.1.16), encoded by (WP_000758418.1 or SEH_RS09425) and unknown gene.
- CoA + 3-oxopropanoate + NADP+ <-> H+ + Malonyl-CoA + NADPH in the cytosol. 3-Oxopropanoate:NADP+ oxidoreductase (decarboxylating, CoA-acetylating), encoded by SEH_RS12535 or WP_000799940.1 or WP_001289141.1.

Genes: WP_001256896.1, SEH_RS08395, WP_001090600.1, SEH_RS08385, WP_000405050.1, SEH_RS08390, SEH_RS11785, WP_000758418.1, SEH_RS09425, SEH_RS14445, WP_000010210.1, WP_000083877.1, SEH_RS23310, SEH_RS19605, WP_001272706.1, SEH_RS14450, SEH_RS14460, WP_000052223.1, WP_000132748.1, SEH_RS14455, SEH_RS23755, SEH_RS12535, WP_000799940.1, WP_001289141.1, SEH_RS24300, SEH_RS20665, SEH_RS21610, SEH_RS23880, WP_000095689.1, SEH_RS20660, SEH_RS16230, WP_000120647.1, SEH_RS08310, SEH_RS16225, WP_000086692.1

Subsystem: Propanoate metabolism